A KEGG organism pathway
Organism: Formosa sp. Hel1_33_131 (Prokaryotes > Bacteria > Bacteroidota > Formosa)
Derived from the reference map by orthology, which does not show that the pathway is active here.

Reaction sequence 1:
(1) Pyruvate => (S)-2-Acetolactate. (S)-2-Acetolactate + CO2 <=> 2 Pyruvate (R00226, EC 2.2.1.6). Catalysed by acetolactate synthase I/II/III large subunit: FORMB_11880; acetolactate synthase I/III small subunit: FORMB_11870.
(2) (S)-2-Acetolactate <=> 3-Hydroxy-3-methyl-2-oxobutanoic acid (R05071, EC 1.1.1.86). Catalysed by ketol-acid reductoisomerase: FORMB_11860.
(3) 3-Hydroxy-3-methyl-2-oxobutanoic acid => (R)-2,3-Dihydroxy-3-methylbutanoate. (R)-2,3-Dihydroxy-3-methylbutanoate + NADP+ <=> 3-Hydroxy-3-methyl-2-oxobutanoic acid + NADPH + H+ (R04440, EC 1.1.1.86). Catalysed by ketol-acid reductoisomerase: FORMB_11860.
- Alternative to steps 2-3: (S)-2-Acetolactate => (R)-2,3-Dihydroxy-3-methylbutanoate. (R)-2,3-Dihydroxy-3-methylbutanoate + NADP+ <=> (S)-2-Acetolactate + NADPH + H+ (R04439, EC 1.1.1.86). Catalysed by ketol-acid reductoisomerase: FORMB_11860.
(4) (R)-2,3-Dihydroxy-3-methylbutanoate => 3-Methyl-2-oxobutanoic acid. (R)-2,3-Dihydroxy-3-methylbutanoate <=> 3-Methyl-2-oxobutanoic acid + H2O (R04441, EC 4.2.1.9). Catalysed by dihydroxy-acid dehydratase: FORMB_11890.
(5) 3-Methyl-2-oxobutanoic acid <=> L-Valine. L-Valine + 2-Oxoglutarate <=> 3-Methyl-2-oxobutanoic acid + L-Glutamate (R01214, EC 2.6.1.42). Catalysed by branched-chain amino acid aminotransferase: FORMB_07690, FORMB_20780, FORMB_24420.
(6) New starting compound: 2-Oxobutanoate => (S)-2-Aceto-2-hydroxybutanoate. Pyruvate + 2-Oxobutanoate <=> (S)-2-Aceto-2-hydroxybutanoate + CO2 (R08648, EC 2.2.1.6). Catalysed by acetolactate synthase I/II/III large subunit: FORMB_11880; acetolactate synthase I/III small subunit: FORMB_11870.
(7) (S)-2-Aceto-2-hydroxybutanoate <=> (R)-3-Hydroxy-3-methyl-2-oxopentanoate (R05069, EC 1.1.1.86). Catalysed by ketol-acid reductoisomerase: FORMB_11860.
(8) (R)-3-Hydroxy-3-methyl-2-oxopentanoate => (R)-2,3-Dihydroxy-3-methylpentanoate. (R)-2,3-Dihydroxy-3-methylpentanoate + NADP+ <=> (R)-3-Hydroxy-3-methyl-2-oxopentanoate + NADPH + H+ (R05068, EC 1.1.1.86). Catalysed by ketol-acid reductoisomerase: FORMB_11860.
(9) (R)-2,3-Dihydroxy-3-methylpentanoate => (S)-3-Methyl-2-oxopentanoic acid. (R)-2,3-Dihydroxy-3-methylpentanoate <=> (S)-3-Methyl-2-oxopentanoic acid + H2O (R05070, EC 4.2.1.9). Catalysed by dihydroxy-acid dehydratase: FORMB_11890.
(10) (S)-3-Methyl-2-oxopentanoic acid <=> L-Isoleucine. L-Isoleucine + 2-Oxoglutarate <=> (S)-3-Methyl-2-oxopentanoic acid + L-Glutamate (R02199, EC 2.6.1.42). Catalysed by branched-chain amino acid aminotransferase: FORMB_07690, FORMB_20780, FORMB_24420.

Reaction sequence 2:
(1) Oxaloacetate + Acetyl-CoA => Citrate. Citrate + CoA <=> Acetyl-CoA + H2O + Oxaloacetate (R00351, EC 2.3.3.1). Catalysed by citrate synthase: FORMB_06970.
(2) Citrate => Isocitrate. Citrate <=> cis-Aconitate + H2O (R01325, EC 4.2.1.3). Catalysed by aconitate hydratase: FORMB_05020. Then: Isocitrate <=> cis-Aconitate + H2O (R01900, EC 4.2.1.3). Catalysed by aconitate hydratase: FORMB_05020. Alternatively: Citrate <=> Isocitrate (R01324, EC 4.2.1.3). Catalysed by aconitate hydratase: FORMB_05020.
(3) Isocitrate => 2-Oxoglutarate. Isocitrate + NADP+ <=> Oxalosuccinate + NADPH + H+ (R01899, EC 1.1.1.42). Catalysed by isocitrate dehydrogenase: FORMB_04170. Then: Oxalosuccinate <=> 2-Oxoglutarate + CO2 (R00268, EC 1.1.1.42). Catalysed by isocitrate dehydrogenase: FORMB_04170. Alternatively: Isocitrate + NADP+ <=> 2-Oxoglutarate + CO2 + NADPH + H+ (R00267, EC 1.1.1.42). Catalysed by isocitrate dehydrogenase: FORMB_04170.

Reaction sequence 3:
(1) 3-Methyl-2-oxobutanoic acid + Acetyl-CoA => alpha-Isopropylmalate. alpha-Isopropylmalate + CoA <=> Acetyl-CoA + 3-Methyl-2-oxobutanoic acid + H2O (R01213, EC 2.3.3.13). Catalysed by 2-isopropylmalate synthase: FORMB_15910.
(2) alpha-Isopropylmalate => (2R,3S)-3-Isopropylmalate. alpha-Isopropylmalate <=> 2-Isopropylmaleate + H2O (R03968, EC 4.2.1.33). Catalysed by 3-isopropylmalate/(R)-2-methylmalate dehydratase large subunit: FORMB_15900; 3-isopropylmalate/(R)-2-methylmalate dehydratase small subunit: FORMB_15890. Then: (2R,3S)-3-Isopropylmalate <=> 2-Isopropylmaleate + H2O (R04001, EC 4.2.1.33). Catalysed by 3-isopropylmalate/(R)-2-methylmalate dehydratase large subunit: FORMB_15900; 3-isopropylmalate/(R)-2-methylmalate dehydratase small subunit: FORMB_15890.
(3) (2R,3S)-3-Isopropylmalate => 4-Methyl-2-oxopentanoate. (2R,3S)-3-Isopropylmalate + NAD+ <=> (2S)-2-Isopropyl-3-oxosuccinate + NADH + H+ (R04426, EC 1.1.1.85). Catalysed by 3-isopropylmalate dehydrogenase: FORMB_15880. Then: 4-Methyl-2-oxopentanoate + CO2 <=> (2S)-2-Isopropyl-3-oxosuccinate (R01652). Non-enzymatic.

Reaction sequence 4 (genes listed for only part of it):
(1) L-Glutamate => N-Acetyl-L-glutamate. Reaction R00259. No gene is listed for this step.
(2) N-Acetyl-L-glutamate => N-Acetyl-L-glutamate 5-phosphate. ATP + N-Acetyl-L-glutamate <=> ADP + N-Acetyl-L-glutamate 5-phosphate (R02649, EC 2.7.2.8). Catalysed by acetylglutamate kinase: FORMB_03360.
(3) N-Acetyl-L-glutamate 5-phosphate => N-Acetyl-L-glutamate 5-semialdehyde. N-Acetyl-L-glutamate 5-semialdehyde + Orthophosphate + NADP+ <=> N-Acetyl-L-glutamate 5-phosphate + NADPH + H+ (R03443, EC 1.2.1.38). Catalysed by N-acetyl-gamma-glutamyl-phosphate reductase: FORMB_03400.
(4) N-Acetyl-L-glutamate 5-semialdehyde => N-Acetylornithine. N-Acetylornithine + 2-Oxoglutarate <=> N-Acetyl-L-glutamate 5-semialdehyde + L-Glutamate (R02283, EC 2.6.1.11). Catalysed by acetylornithine/N-succinyldiaminopimelate aminotransferase: FORMB_01880, FORMB_03380.
(5) N-Acetylornithine => L-Ornithine. N-Acetylornithine + H2O <=> Acetate + L-Ornithine (R00669, EC 3.5.1.16). Catalysed by acetylornithine deacetylase: FORMB_03350.

Reaction sequence 5 (genes listed for only part of it):
(1) Pyruvate => (R)-2-Methylmalate. Reaction R07399. No gene is listed for this step.
(2) (R)-2-Methylmalate => 2-Methylmaleate. (R)-2-Methylmalate <=> 2-Methylmaleate + H2O (R03896, EC 4.2.1.35). Catalysed by 3-isopropylmalate/(R)-2-methylmalate dehydratase large subunit: FORMB_15900; 3-isopropylmalate/(R)-2-methylmalate dehydratase small subunit: FORMB_15890.
(3) 2-Methylmaleate => D-erythro-3-Methylmalate. 2-Methylmaleate + H2O <=> D-erythro-3-Methylmalate (R03898, EC 4.2.1.35). Catalysed by 3-isopropylmalate/(R)-2-methylmalate dehydratase large subunit: FORMB_15900; 3-isopropylmalate/(R)-2-methylmalate dehydratase small subunit: FORMB_15890.
(4) D-erythro-3-Methylmalate => 2-Oxobutanoate. 2-Oxobutanoate + CO2 + NADH + H+ <=> D-erythro-3-Methylmalate + NAD+ (R00994, EC 1.1.1.85). Catalysed by 3-isopropylmalate dehydrogenase: FORMB_15880.

Further reactions:
- L-Aspartate => 4-Phospho-L-aspartate. ATP + L-Aspartate <=> ADP + 4-Phospho-L-aspartate (R00480, EC 2.7.2.4). Catalysed by aspartate kinase: FORMB_07970.
- 4-Phospho-L-aspartate => L-Aspartate 4-semialdehyde. L-Aspartate 4-semialdehyde + Orthophosphate + NADP+ <=> 4-Phospho-L-aspartate + NADPH + H+ (R02291, EC 1.2.1.11). Catalysed by aspartate-semialdehyde dehydrogenase: FORMB_12390.
- Links 2-Oxoglutarate + L-Phenylalanine and L-Glutamate + Phenylpyruvate. L-Phenylalanine + 2-Oxoglutarate <=> Phenylpyruvate + L-Glutamate (R00694, EC 2.6.1.1). Catalysed by aspartate aminotransferase: FORMB_05760, FORMB_06280.
- Links 2-Oxoglutarate + L-Tyrosine and L-Glutamate + 3-(4-Hydroxyphenyl)pyruvate. L-Tyrosine + 2-Oxoglutarate <=> 3-(4-Hydroxyphenyl)pyruvate + L-Glutamate (R00734, EC 2.6.1.1). Catalysed by aspartate aminotransferase: FORMB_05760, FORMB_06280.
- 2-Oxoglutarate => Succinyl-CoA. 2-Oxoglutarate + CoA + NAD+ <=> Succinyl-CoA + CO2 + NADH + H+ (R08549, EC 1.2.1.105). Catalysed by 2-oxoglutarate dehydrogenase E1 component: FORMB_14770; dihydrolipoyl dehydrogenase: FORMB_01040, FORMB_01250; 2-oxoglutarate dehydrogenase E2 component (dihydrolipoamide succinyltransferase): FORMB_03740, FORMB_14780.
- 2-Oxoadipate => Glutaryl-CoA. 2-Oxoadipate + CoA + NAD+ <=> Glutaryl-CoA + CO2 + NADH + H+ (R01933, EC 1.2.1.-). Catalysed by dihydrolipoyl dehydrogenase: FORMB_01040, FORMB_01250; 2-oxoglutarate dehydrogenase E2 component (dihydrolipoamide succinyltransferase): FORMB_03740, FORMB_14780.
- Pyruvate => Acetyl-CoA. Pyruvate + CoA + NAD+ <=> Acetyl-CoA + CO2 + NADH + H+ (R00209, EC 1.2.1.104). Catalysed by pyruvate dehydrogenase E1 component subunit alpha: FORMB_18090; pyruvate dehydrogenase E1 component subunit beta: FORMB_09930; dihydrolipoyl dehydrogenase: FORMB_01040, FORMB_01250; pyruvate dehydrogenase E2 component (dihydrolipoyllysine-residue acetyltransferase): FORMB_18080.
- 3-Methyl-2-oxobutanoic acid => 2-Methylpropanoyl-CoA. 3-Methyl-2-oxobutanoic acid + CoA + NAD+ <=> 2-Methylpropanoyl-CoA + CO2 + NADH + H+ (R01210, EC 1.2.1.25). Catalysed by dihydrolipoyl dehydrogenase: FORMB_01040, FORMB_01250; 2-oxoisovalerate dehydrogenase E1 component: FORMB_22840.
- 2-Oxobutanoate <=> (S)-2-Aminobutanoate. (S)-2-Aminobutanoate + 2-Oxoglutarate <=> 2-Oxobutanoate + L-Glutamate (R10991, EC 2.6.1.42). Catalysed by branched-chain amino acid aminotransferase: FORMB_07690, FORMB_20780, FORMB_24420.
- (S)-3-Methyl-2-oxopentanoic acid => (S)-2-Methylbutanoyl-CoA. (S)-3-Methyl-2-oxopentanoic acid + CoA + NAD+ <=> (S)-2-Methylbutanoyl-CoA + CO2 + NADH + H+ (R03171, EC 1.2.1.25). Catalysed by dihydrolipoyl dehydrogenase: FORMB_01040, FORMB_01250; 2-oxoisovalerate dehydrogenase E1 component: FORMB_22840.
- Oxaloacetate <=> L-Aspartate. L-Aspartate + 2-Oxoglutarate <=> Oxaloacetate + L-Glutamate (R00355, EC 2.6.1.1). Catalysed by aspartate aminotransferase: FORMB_05760, FORMB_06280.
- alpha-Isopropylmalate => (2R,3S)-3-Isopropylmalate. (2R,3S)-3-Isopropylmalate <=> alpha-Isopropylmalate (R10170, EC 4.2.1.33). Catalysed by 3-isopropylmalate/(R)-2-methylmalate dehydratase large subunit: FORMB_15900; 3-isopropylmalate/(R)-2-methylmalate dehydratase small subunit: FORMB_15890.
- (2R,3S)-3-Isopropylmalate => 4-Methyl-2-oxopentanoate. (2R,3S)-3-Isopropylmalate + NAD+ <=> 4-Methyl-2-oxopentanoate + CO2 + NADH + H+ (R10052, EC 1.1.1.85). Catalysed by 3-isopropylmalate dehydrogenase: FORMB_15880.
- 4-Methyl-2-oxopentanoate <=> L-Leucine. L-Leucine + 2-Oxoglutarate <=> 4-Methyl-2-oxopentanoate + L-Glutamate (R01090, EC 2.6.1.42). Catalysed by branched-chain amino acid aminotransferase: FORMB_07690, FORMB_20780, FORMB_24420.
- 4-Methyl-2-oxopentanoate => 3-Methylbutanoyl-CoA. 4-Methyl-2-oxopentanoate + CoA + NAD+ <=> 3-Methylbutanoyl-CoA + CO2 + NADH + H+ (R01651, EC 1.2.1.25). Catalysed by dihydrolipoyl dehydrogenase: FORMB_01040, FORMB_01250; 2-oxoisovalerate dehydrogenase E1 component: FORMB_22840.
- 2-(2'-Methylthio)ethylmalic acid <=> 3-(2'-Methylthio)ethylmalic acid (R08620, EC 4.2.1.170). Catalysed by 3-isopropylmalate/(R)-2-methylmalate dehydratase large subunit: FORMB_15900.
- Links 2-Oxo-5-methylthiopentanoic acid and Homomethionine. 2-Oxo-5-methylthiopentanoic acid + L-Amino acid <=> Homomethionine + 2-Oxo acid (R08622, EC 2.6.1.-). Catalysed by branched-chain amino acid aminotransferase: FORMB_07690, FORMB_20780, FORMB_24420.
- 2-(3'-Methylthio)propylmalic acid <=> 3-(3'-Methylthio)propylmalic acid (R08624, EC 4.2.1.170). Catalysed by 3-isopropylmalate/(R)-2-methylmalate dehydratase large subunit: FORMB_15900.
- Links 2-Oxo-6-methylthiohexanoic acid and Dihomomethionine. 2-Oxo-6-methylthiohexanoic acid + L-Amino acid <=> Dihomomethionine + 2-Oxo acid (R08626, EC 2.6.1.-). Catalysed by branched-chain amino acid aminotransferase: FORMB_07690, FORMB_20780, FORMB_24420.
- 2-(4'-Methylthio)butylmalic acid <=> 3-(4'-Methylthio)butylmalic acid (R08628, EC 4.2.1.170). Catalysed by 3-isopropylmalate/(R)-2-methylmalate dehydratase large subunit: FORMB_15900.
- 2-(5'-Methylthio)pentylmalic acid <=> 3-(5'-Methylthio)pentylmalic acid (R08634, EC 4.2.1.170). Catalysed by 3-isopropylmalate/(R)-2-methylmalate dehydratase large subunit: FORMB_15900.
- 2-(6'-Methylthio)hexylmalic acid <=> 3-(6'-Methylthio)hexylmalic acid (R08641, EC 4.2.1.170). Catalysed by 3-isopropylmalate/(R)-2-methylmalate dehydratase large subunit: FORMB_15900.
- 2-(7'-Methylthio)heptylmalic acid <=> 3-(7'-Methylthio)heptylmalic acid (R08645, EC 4.2.1.170). Catalysed by 3-isopropylmalate/(R)-2-methylmalate dehydratase large subunit: FORMB_15900.

Name of this pathway: 2-Oxocarboxylic acid metabolism - Formosa sp. Hel1_33_131
KEGG pathway for01210
Class: Pathway map

2-Oxocarboxylic acids, also called 2-oxo acids and alpha-keto acids, are the most elementary set of metabolites that includes pyruvate (2-oxopropanoate), 2-oxobutanoate, oxaloacetate (2-oxosuccinate) and 2-oxoglutarate. This diagram illustrates the architecture of chain extension and modification reaction modules for 2-oxocarboxylic acids. The chain extension module RM001 is a tricarboxylic pathway where acetyl-CoA derived carbon is used to extend the chain length by one. The chain modification modules RM002 (including RM032) and RM033, together with a reductive amination step (RC00006 or RC00036), generate basic and branched-chain amino acids, respectively. The modification module RM030 is used in the biosynthesis of glucosinolates, a class of plant secondary metabolites, for conversion to oxime followed by addition of thio-glucose moiety. Furthermore, the chain extension from 2-oxoadipate to 2-oxosuberate is followed by coenzyme B biosynthesis in methonogenic archaea.

Modules complete in this genome:
- Valine/isoleucine biosynthesis, pyruvate => valine / 2-oxobutanoate => isoleucine (M00019)
- Citrate cycle, first carbon oxidation, oxaloacetate => 2-oxoglutarate (M00010)
- Citrate cycle, second carbon oxidation, 2-oxoglutarate => oxaloacetate (M00011)
- Leucine biosynthesis, 2-oxoisovalerate => 2-oxoisocaproate (M00432)
- Pyruvate oxidation, pyruvate => acetyl-CoA (M00307)

Related pathways:
- Citrate cycle (TCA cycle); Arginine biosynthesis; Alanine, aspartate and glutamate metabolism; Glycine, serine and threonine metabolism; Cysteine and methionine metabolism; Valine, leucine and isoleucine biosynthesis; Lysine biosynthesis; Lysine degradation; Pyruvate metabolism; Propanoate metabolism; Methane metabolism
